ME_matrix_GlcAer_WT (opencobra/cobratoolbox): Reactions with no subsystem (part 400 of 494)
Organism: an organism or community that the file does not name
61636 reactions.

- 12 GTP C10H12N5O14P3 + 24 H2O + tl_term_b0494_12_rib_cplx2 -> 12 EF-G.GDP + 12 EF-Tu.GDP + 12 RF2_mono_inact + 12 RF3_mono.GDP_inact + 12 Rrf_mono_inact + 12 b0494 [aa] + b0494_mRNA_2 + 12 GDP C10H12N5O11P2 + 36 H+ + 36 Phosphate + 12 rib_70 + 12 serT_tRNA. tl_term_b0494_12_rib_RF2_2, no gene assigned.
- RF1_mono + RF3_mono.GDP + Rrf_mono + rib_70_elo2_b0494_1_cplx <-> tl_term_b0494_1_rib_cplx. tl_term_b0494_1_rib1, no gene assigned.
- GTP C10H12N5O14P3 + 2 H2O + tl_term_b0494_1_rib_cplx -> EF-G.GDP + EF-Tu.GDP + RF1_mono_inact + RF3_mono.GDP_inact + Rrf_mono_inact + b0494 [aa] + b0494_mRNA_2 + GDP C10H12N5O11P2 + 3 H+ + 3 Phosphate + rib_70 + serT_tRNA. tl_term_b0494_1_rib2, no gene assigned.
- RF2_mono + RF3_mono.GDP + Rrf_mono + rib_70_elo2_b0494_1_cplx <-> tl_term_b0494_1_rib_cplx2. tl_term_b0494_1_rib_RF2_1, no gene assigned.
- GTP C10H12N5O14P3 + 2 H2O + tl_term_b0494_1_rib_cplx2 -> EF-G.GDP + EF-Tu.GDP + RF2_mono_inact + RF3_mono.GDP_inact + Rrf_mono_inact + b0494 [aa] + b0494_mRNA_2 + GDP C10H12N5O11P2 + 3 H+ + 3 Phosphate + rib_70 + serT_tRNA. tl_term_b0494_1_rib_RF2_2, no gene assigned.
- 6 RF1_mono + 6 RF3_mono.GDP + 6 Rrf_mono + rib_70_elo2_b0494_6_cplx <-> tl_term_b0494_6_rib_cplx. tl_term_b0494_6_rib1, no gene assigned.
- 6 GTP C10H12N5O14P3 + 12 H2O + tl_term_b0494_6_rib_cplx -> 6 EF-G.GDP + 6 EF-Tu.GDP + 6 RF1_mono_inact + 6 RF3_mono.GDP_inact + 6 Rrf_mono_inact + 6 b0494 [aa] + b0494_mRNA_2 + 6 GDP C10H12N5O11P2 + 18 H+ + 18 Phosphate + 6 rib_70 + 6 serT_tRNA. tl_term_b0494_6_rib2, no gene assigned.
- 6 RF2_mono + 6 RF3_mono.GDP + 6 Rrf_mono + rib_70_elo2_b0494_6_cplx <-> tl_term_b0494_6_rib_cplx2. tl_term_b0494_6_rib_RF2_1, no gene assigned.
- 6 GTP C10H12N5O14P3 + 12 H2O + tl_term_b0494_6_rib_cplx2 -> 6 EF-G.GDP + 6 EF-Tu.GDP + 6 RF2_mono_inact + 6 RF3_mono.GDP_inact + 6 Rrf_mono_inact + 6 b0494 [aa] + b0494_mRNA_2 + 6 GDP C10H12N5O11P2 + 18 H+ + 18 Phosphate + 6 rib_70 + 6 serT_tRNA. tl_term_b0494_6_rib_RF2_2, no gene assigned.
- 10 RF1_mono + 10 RF3_mono.GDP + 10 Rrf_mono + rib_70_elo2_b0503_10_cplx <-> tl_term_b0503_10_rib_cplx. tl_term_b0503_10_rib1, no gene assigned.
- 10 GTP C10H12N5O14P3 + 20 H2O + tl_term_b0503_10_rib_cplx -> 10 EF-G.GDP + 10 EF-Tu.GDP + 10 RF1_mono_inact + 10 RF3_mono.GDP_inact + 10 Rrf_mono_inact + 10 argX_tRNA + 10 b0503 [aa] + b0503_mRNA_2 + 10 GDP C10H12N5O11P2 + 30 H+ + 30 Phosphate + 10 rib_70. tl_term_b0503_10_rib2, no gene assigned.
- b0503_mRNA_2 -> b0503_mRNA_1 + b0503_min_slack + b0503_max_slack. b0503_CONV2, no gene assigned.
- 10 RF2_mono + 10 RF3_mono.GDP + 10 Rrf_mono + rib_70_elo2_b0503_10_cplx <-> tl_term_b0503_10_rib_cplx2. tl_term_b0503_10_rib_RF2_1, no gene assigned.
- 10 GTP C10H12N5O14P3 + 20 H2O + tl_term_b0503_10_rib_cplx2 -> 10 EF-G.GDP + 10 EF-Tu.GDP + 10 RF2_mono_inact + 10 RF3_mono.GDP_inact + 10 Rrf_mono_inact + 10 argX_tRNA + 10 b0503 [aa] + b0503_mRNA_2 + 10 GDP C10H12N5O11P2 + 30 H+ + 30 Phosphate + 10 rib_70. tl_term_b0503_10_rib_RF2_2, no gene assigned.
- RF1_mono + RF3_mono.GDP + Rrf_mono + rib_70_elo2_b0503_1_cplx <-> tl_term_b0503_1_rib_cplx. tl_term_b0503_1_rib1, no gene assigned.
- GTP C10H12N5O14P3 + 2 H2O + tl_term_b0503_1_rib_cplx -> EF-G.GDP + EF-Tu.GDP + RF1_mono_inact + RF3_mono.GDP_inact + Rrf_mono_inact + argX_tRNA + b0503 [aa] + b0503_mRNA_2 + GDP C10H12N5O11P2 + 3 H+ + 3 Phosphate + rib_70. tl_term_b0503_1_rib2, no gene assigned.
- RF2_mono + RF3_mono.GDP + Rrf_mono + rib_70_elo2_b0503_1_cplx <-> tl_term_b0503_1_rib_cplx2. tl_term_b0503_1_rib_RF2_1, no gene assigned.
- GTP C10H12N5O14P3 + 2 H2O + tl_term_b0503_1_rib_cplx2 -> EF-G.GDP + EF-Tu.GDP + RF2_mono_inact + RF3_mono.GDP_inact + Rrf_mono_inact + argX_tRNA + b0503 [aa] + b0503_mRNA_2 + GDP C10H12N5O11P2 + 3 H+ + 3 Phosphate + rib_70. tl_term_b0503_1_rib_RF2_2, no gene assigned.
- 21 RF1_mono + 21 RF3_mono.GDP + 21 Rrf_mono + rib_70_elo2_b0503_21_cplx <-> tl_term_b0503_21_rib_cplx. tl_term_b0503_21_rib1, no gene assigned.
- 21 GTP C10H12N5O14P3 + 42 H2O + tl_term_b0503_21_rib_cplx -> 21 EF-G.GDP + 21 EF-Tu.GDP + 21 RF1_mono_inact + 21 RF3_mono.GDP_inact + 21 Rrf_mono_inact + 21 argX_tRNA + 21 b0503 [aa] + b0503_mRNA_2 + 21 GDP C10H12N5O11P2 + 63 H+ + 63 Phosphate + 21 rib_70. tl_term_b0503_21_rib2, no gene assigned.
- 21 RF2_mono + 21 RF3_mono.GDP + 21 Rrf_mono + rib_70_elo2_b0503_21_cplx <-> tl_term_b0503_21_rib_cplx2. tl_term_b0503_21_rib_RF2_1, no gene assigned.
- 21 GTP C10H12N5O14P3 + 42 H2O + tl_term_b0503_21_rib_cplx2 -> 21 EF-G.GDP + 21 EF-Tu.GDP + 21 RF2_mono_inact + 21 RF3_mono.GDP_inact + 21 Rrf_mono_inact + 21 argX_tRNA + 21 b0503 [aa] + b0503_mRNA_2 + 21 GDP C10H12N5O11P2 + 63 H+ + 63 Phosphate + 21 rib_70. tl_term_b0503_21_rib_RF2_2, no gene assigned.
- RF1_mono + RF3_mono.GDP + Rrf_mono + rib_70_elo2_b0505_1_cplx <-> tl_term_b0505_1_rib_cplx. tl_term_b0505_1_rib1, no gene assigned.
- GTP C10H12N5O14P3 + 2 H2O + tl_term_b0505_1_rib_cplx -> EF-G.GDP + EF-Tu.GDP + RF1_mono_inact + RF3_mono.GDP_inact + Rrf_mono_inact + ala1_tRNA + b0505 [aa] + b0505_mRNA_2 + GDP C10H12N5O11P2 + 3 H+ + 3 Phosphate + rib_70. tl_term_b0505_1_rib2, no gene assigned.
- b0505_mRNA_2 -> b0505_mRNA_1 + b0505_min_slack + b0505_max_slack. b0505_CONV2, no gene assigned.
- 4 RF1_mono + 4 RF3_mono.GDP + 4 Rrf_mono + rib_70_elo2_b0505_4_cplx <-> tl_term_b0505_4_rib_cplx. tl_term_b0505_4_rib1, no gene assigned.
- 4 GTP C10H12N5O14P3 + 8 H2O + tl_term_b0505_4_rib_cplx -> 4 EF-G.GDP + 4 EF-Tu.GDP + 4 RF1_mono_inact + 4 RF3_mono.GDP_inact + 4 Rrf_mono_inact + 4 ala1_tRNA + 4 b0505 [aa] + b0505_mRNA_2 + 4 GDP C10H12N5O11P2 + 12 H+ + 12 Phosphate + 4 rib_70. tl_term_b0505_4_rib2, no gene assigned.
- 9 RF1_mono + 9 RF3_mono.GDP + 9 Rrf_mono + rib_70_elo2_b0505_9_cplx <-> tl_term_b0505_9_rib_cplx. tl_term_b0505_9_rib1, no gene assigned.
- 9 GTP C10H12N5O14P3 + 18 H2O + tl_term_b0505_9_rib_cplx -> 9 EF-G.GDP + 9 EF-Tu.GDP + 9 RF1_mono_inact + 9 RF3_mono.GDP_inact + 9 Rrf_mono_inact + 9 ala1_tRNA + 9 b0505 [aa] + b0505_mRNA_2 + 9 GDP C10H12N5O11P2 + 27 H+ + 27 Phosphate + 9 rib_70. tl_term_b0505_9_rib2, no gene assigned.
- 17 RF1_mono + 17 RF3_mono.GDP + 17 Rrf_mono + rib_70_elo2_b0507_17_cplx <-> tl_term_b0507_17_rib_cplx. tl_term_b0507_17_rib1, no gene assigned.
- 17 GTP C10H12N5O14P3 + 34 H2O + tl_term_b0507_17_rib_cplx -> 17 EF-G.GDP + 17 EF-Tu.GDP + 17 RF1_mono_inact + 17 RF3_mono.GDP_inact + 17 Rrf_mono_inact + 17 b0507 [aa] + b0507_mRNA_2 + 17 GDP C10H12N5O11P2 + 17 glu1_tRNA + 51 H+ + 51 Phosphate + 17 rib_70. tl_term_b0507_17_rib2, no gene assigned.
- b0507_mRNA_2 -> b0507_mRNA_1 + b0507_min_slack + b0507_max_slack. b0507_CONV2, no gene assigned.
- 17 RF2_mono + 17 RF3_mono.GDP + 17 Rrf_mono + rib_70_elo2_b0507_17_cplx <-> tl_term_b0507_17_rib_cplx2. tl_term_b0507_17_rib_RF2_1, no gene assigned.
- 17 GTP C10H12N5O14P3 + 34 H2O + tl_term_b0507_17_rib_cplx2 -> 17 EF-G.GDP + 17 EF-Tu.GDP + 17 RF2_mono_inact + 17 RF3_mono.GDP_inact + 17 Rrf_mono_inact + 17 b0507 [aa] + b0507_mRNA_2 + 17 GDP C10H12N5O11P2 + 17 glu1_tRNA + 51 H+ + 51 Phosphate + 17 rib_70. tl_term_b0507_17_rib_RF2_2, no gene assigned.
- RF1_mono + RF3_mono.GDP + Rrf_mono + rib_70_elo2_b0507_1_cplx <-> tl_term_b0507_1_rib_cplx. tl_term_b0507_1_rib1, no gene assigned.
- GTP C10H12N5O14P3 + 2 H2O + tl_term_b0507_1_rib_cplx -> EF-G.GDP + EF-Tu.GDP + RF1_mono_inact + RF3_mono.GDP_inact + Rrf_mono_inact + b0507 [aa] + b0507_mRNA_2 + GDP C10H12N5O11P2 + glu1_tRNA + 3 H+ + 3 Phosphate + rib_70. tl_term_b0507_1_rib2, no gene assigned.
- RF2_mono + RF3_mono.GDP + Rrf_mono + rib_70_elo2_b0507_1_cplx <-> tl_term_b0507_1_rib_cplx2. tl_term_b0507_1_rib_RF2_1, no gene assigned.
- GTP C10H12N5O14P3 + 2 H2O + tl_term_b0507_1_rib_cplx2 -> EF-G.GDP + EF-Tu.GDP + RF2_mono_inact + RF3_mono.GDP_inact + Rrf_mono_inact + b0507 [aa] + b0507_mRNA_2 + GDP C10H12N5O11P2 + glu1_tRNA + 3 H+ + 3 Phosphate + rib_70. tl_term_b0507_1_rib_RF2_2, no gene assigned.
- 34 RF1_mono + 34 RF3_mono.GDP + 34 Rrf_mono + rib_70_elo2_b0507_34_cplx <-> tl_term_b0507_34_rib_cplx. tl_term_b0507_34_rib1, no gene assigned.
- 34 GTP C10H12N5O14P3 + 68 H2O + tl_term_b0507_34_rib_cplx -> 34 EF-G.GDP + 34 EF-Tu.GDP + 34 RF1_mono_inact + 34 RF3_mono.GDP_inact + 34 Rrf_mono_inact + 34 b0507 [aa] + b0507_mRNA_2 + 34 GDP C10H12N5O11P2 + 34 glu1_tRNA + 102 H+ + 102 Phosphate + 34 rib_70. tl_term_b0507_34_rib2, no gene assigned.
- 34 RF2_mono + 34 RF3_mono.GDP + 34 Rrf_mono + rib_70_elo2_b0507_34_cplx <-> tl_term_b0507_34_rib_cplx2. tl_term_b0507_34_rib_RF2_1, no gene assigned.
- 34 GTP C10H12N5O14P3 + 68 H2O + tl_term_b0507_34_rib_cplx2 -> 34 EF-G.GDP + 34 EF-Tu.GDP + 34 RF2_mono_inact + 34 RF3_mono.GDP_inact + 34 Rrf_mono_inact + 34 b0507 [aa] + b0507_mRNA_2 + 34 GDP C10H12N5O11P2 + 34 glu1_tRNA + 102 H+ + 102 Phosphate + 34 rib_70. tl_term_b0507_34_rib_RF2_2, no gene assigned.
- 15 RF1_mono + 15 RF3_mono.GDP + 15 Rrf_mono + rib_70_elo2_b0508_15_cplx <-> tl_term_b0508_15_rib_cplx. tl_term_b0508_15_rib1, no gene assigned.
- 15 GTP C10H12N5O14P3 + 30 H2O + tl_term_b0508_15_rib_cplx -> 15 EF-G.GDP + 15 EF-Tu.GDP + 15 RF1_mono_inact + 15 RF3_mono.GDP_inact + 15 Rrf_mono_inact + 15 arg1_tRNA + 15 b0508 [aa] + b0508_mRNA_2 + 15 GDP C10H12N5O11P2 + 45 H+ + 45 Phosphate + 15 rib_70. tl_term_b0508_15_rib2, no gene assigned.
- b0508_mRNA_2 -> b0508_mRNA_1 + b0508_min_slack + b0508_max_slack. b0508_CONV2, no gene assigned.
- 15 RF2_mono + 15 RF3_mono.GDP + 15 Rrf_mono + rib_70_elo2_b0508_15_cplx <-> tl_term_b0508_15_rib_cplx2. tl_term_b0508_15_rib_RF2_1, no gene assigned.
- 15 GTP C10H12N5O14P3 + 30 H2O + tl_term_b0508_15_rib_cplx2 -> 15 EF-G.GDP + 15 EF-Tu.GDP + 15 RF2_mono_inact + 15 RF3_mono.GDP_inact + 15 Rrf_mono_inact + 15 arg1_tRNA + 15 b0508 [aa] + b0508_mRNA_2 + 15 GDP C10H12N5O11P2 + 45 H+ + 45 Phosphate + 15 rib_70. tl_term_b0508_15_rib_RF2_2, no gene assigned.
- RF1_mono + RF3_mono.GDP + Rrf_mono + rib_70_elo2_b0508_1_cplx <-> tl_term_b0508_1_rib_cplx. tl_term_b0508_1_rib1, no gene assigned.
- GTP C10H12N5O14P3 + 2 H2O + tl_term_b0508_1_rib_cplx -> EF-G.GDP + EF-Tu.GDP + RF1_mono_inact + RF3_mono.GDP_inact + Rrf_mono_inact + arg1_tRNA + b0508 [aa] + b0508_mRNA_2 + GDP C10H12N5O11P2 + 3 H+ + 3 Phosphate + rib_70. tl_term_b0508_1_rib2, no gene assigned.
- RF2_mono + RF3_mono.GDP + Rrf_mono + rib_70_elo2_b0508_1_cplx <-> tl_term_b0508_1_rib_cplx2. tl_term_b0508_1_rib_RF2_1, no gene assigned.
- GTP C10H12N5O14P3 + 2 H2O + tl_term_b0508_1_rib_cplx2 -> EF-G.GDP + EF-Tu.GDP + RF2_mono_inact + RF3_mono.GDP_inact + Rrf_mono_inact + arg1_tRNA + b0508 [aa] + b0508_mRNA_2 + GDP C10H12N5O11P2 + 3 H+ + 3 Phosphate + rib_70. tl_term_b0508_1_rib_RF2_2, no gene assigned.
- 7 RF1_mono + 7 RF3_mono.GDP + 7 Rrf_mono + rib_70_elo2_b0508_7_cplx <-> tl_term_b0508_7_rib_cplx. tl_term_b0508_7_rib1, no gene assigned.
- 7 GTP C10H12N5O14P3 + 14 H2O + tl_term_b0508_7_rib_cplx -> 7 EF-G.GDP + 7 EF-Tu.GDP + 7 RF1_mono_inact + 7 RF3_mono.GDP_inact + 7 Rrf_mono_inact + 7 arg1_tRNA + 7 b0508 [aa] + b0508_mRNA_2 + 7 GDP C10H12N5O11P2 + 21 H+ + 21 Phosphate + 7 rib_70. tl_term_b0508_7_rib2, no gene assigned.
- 7 RF2_mono + 7 RF3_mono.GDP + 7 Rrf_mono + rib_70_elo2_b0508_7_cplx <-> tl_term_b0508_7_rib_cplx2. tl_term_b0508_7_rib_RF2_1, no gene assigned.
- 7 GTP C10H12N5O14P3 + 14 H2O + tl_term_b0508_7_rib_cplx2 -> 7 EF-G.GDP + 7 EF-Tu.GDP + 7 RF2_mono_inact + 7 RF3_mono.GDP_inact + 7 Rrf_mono_inact + 7 arg1_tRNA + 7 b0508 [aa] + b0508_mRNA_2 + 7 GDP C10H12N5O11P2 + 21 H+ + 21 Phosphate + 7 rib_70. tl_term_b0508_7_rib_RF2_2, no gene assigned.
- 17 RF1_mono + 17 RF3_mono.GDP + 17 Rrf_mono + rib_70_elo2_b0509_17_cplx <-> tl_term_b0509_17_rib_cplx. tl_term_b0509_17_rib1, no gene assigned.
- 17 GTP C10H12N5O14P3 + 34 H2O + tl_term_b0509_17_rib_cplx -> 17 EF-G.GDP + 17 EF-Tu.GDP + 17 RF1_mono_inact + 17 RF3_mono.GDP_inact + 17 Rrf_mono_inact + 17 ala2_tRNA + 17 b0509 [aa] + b0509_mRNA_2 + 17 GDP C10H12N5O11P2 + 51 H+ + 51 Phosphate + 17 rib_70. tl_term_b0509_17_rib2, no gene assigned.
- b0509_mRNA_2 -> b0509_mRNA_1 + b0509_min_slack + b0509_max_slack. b0509_CONV2, no gene assigned.
- RF1_mono + RF3_mono.GDP + Rrf_mono + rib_70_elo2_b0509_1_cplx <-> tl_term_b0509_1_rib_cplx. tl_term_b0509_1_rib1, no gene assigned.
- GTP C10H12N5O14P3 + 2 H2O + tl_term_b0509_1_rib_cplx -> EF-G.GDP + EF-Tu.GDP + RF1_mono_inact + RF3_mono.GDP_inact + Rrf_mono_inact + ala2_tRNA + b0509 [aa] + b0509_mRNA_2 + GDP C10H12N5O11P2 + 3 H+ + 3 Phosphate + rib_70. tl_term_b0509_1_rib2, no gene assigned.
- 8 RF1_mono + 8 RF3_mono.GDP + 8 Rrf_mono + rib_70_elo2_b0509_8_cplx <-> tl_term_b0509_8_rib_cplx. tl_term_b0509_8_rib1, no gene assigned.
- 8 GTP C10H12N5O14P3 + 16 H2O + tl_term_b0509_8_rib_cplx -> 8 EF-G.GDP + 8 EF-Tu.GDP + 8 RF1_mono_inact + 8 RF3_mono.GDP_inact + 8 Rrf_mono_inact + 8 ala2_tRNA + 8 b0509 [aa] + b0509_mRNA_2 + 8 GDP C10H12N5O11P2 + 24 H+ + 24 Phosphate + 8 rib_70. tl_term_b0509_8_rib2, no gene assigned.
- RF1_mono + RF3_mono.GDP + Rrf_mono + rib_70_elo2_b0510_1_cplx <-> tl_term_b0510_1_rib_cplx. tl_term_b0510_1_rib1, no gene assigned.
- GTP C10H12N5O14P3 + 2 H2O + tl_term_b0510_1_rib_cplx -> EF-G.GDP + EF-Tu.GDP + RF1_mono_inact + RF3_mono.GDP_inact + Rrf_mono_inact + b0510 [aa] + b0510_mRNA_2 + GDP C10H12N5O11P2 + 3 H+ + met1_tRNA + 3 Phosphate + rib_70. tl_term_b0510_1_rib2, no gene assigned.
- b0510_mRNA_2 -> b0510_mRNA_1 + b0510_min_slack + b0510_max_slack. b0510_CONV2, no gene assigned.
- 2 RF1_mono + 2 RF3_mono.GDP + 2 Rrf_mono + rib_70_elo2_b0510_2_cplx <-> tl_term_b0510_2_rib_cplx. tl_term_b0510_2_rib1, no gene assigned.
- 2 GTP C10H12N5O14P3 + 4 H2O + tl_term_b0510_2_rib_cplx -> 2 EF-G.GDP + 2 EF-Tu.GDP + 2 RF1_mono_inact + 2 RF3_mono.GDP_inact + 2 Rrf_mono_inact + 2 b0510 [aa] + b0510_mRNA_2 + 2 GDP C10H12N5O11P2 + 6 H+ + 2 met1_tRNA + 6 Phosphate + 2 rib_70. tl_term_b0510_2_rib2, no gene assigned.
- 5 RF1_mono + 5 RF3_mono.GDP + 5 Rrf_mono + rib_70_elo2_b0510_5_cplx <-> tl_term_b0510_5_rib_cplx. tl_term_b0510_5_rib1, no gene assigned.
- 5 GTP C10H12N5O14P3 + 10 H2O + tl_term_b0510_5_rib_cplx -> 5 EF-G.GDP + 5 EF-Tu.GDP + 5 RF1_mono_inact + 5 RF3_mono.GDP_inact + 5 Rrf_mono_inact + 5 b0510 [aa] + b0510_mRNA_2 + 5 GDP C10H12N5O11P2 + 15 H+ + 5 met1_tRNA + 15 Phosphate + 5 rib_70. tl_term_b0510_5_rib2, no gene assigned.
- 14 RF1_mono + 14 RF3_mono.GDP + 14 Rrf_mono + rib_70_elo2_b0511_14_cplx <-> tl_term_b0511_14_rib_cplx. tl_term_b0511_14_rib1, no gene assigned.
- 14 GTP C10H12N5O14P3 + 28 H2O + tl_term_b0511_14_rib_cplx -> 14 EF-G.GDP + 14 EF-Tu.GDP + 14 RF1_mono_inact + 14 RF3_mono.GDP_inact + 14 Rrf_mono_inact + 14 b0511 [aa] + b0511_mRNA_2 + 14 GDP C10H12N5O11P2 + 14 gly1_tRNA + 42 H+ + 42 Phosphate + 14 rib_70. tl_term_b0511_14_rib2, no gene assigned.
- b0511_mRNA_2 -> b0511_mRNA_1 + b0511_min_slack + b0511_max_slack. b0511_CONV2, no gene assigned.
- 14 RF2_mono + 14 RF3_mono.GDP + 14 Rrf_mono + rib_70_elo2_b0511_14_cplx <-> tl_term_b0511_14_rib_cplx2. tl_term_b0511_14_rib_RF2_1, no gene assigned.
- 14 GTP C10H12N5O14P3 + 28 H2O + tl_term_b0511_14_rib_cplx2 -> 14 EF-G.GDP + 14 EF-Tu.GDP + 14 RF2_mono_inact + 14 RF3_mono.GDP_inact + 14 Rrf_mono_inact + 14 b0511 [aa] + b0511_mRNA_2 + 14 GDP C10H12N5O11P2 + 14 gly1_tRNA + 42 H+ + 42 Phosphate + 14 rib_70. tl_term_b0511_14_rib_RF2_2, no gene assigned.
- RF1_mono + RF3_mono.GDP + Rrf_mono + rib_70_elo2_b0511_1_cplx <-> tl_term_b0511_1_rib_cplx. tl_term_b0511_1_rib1, no gene assigned.
- GTP C10H12N5O14P3 + 2 H2O + tl_term_b0511_1_rib_cplx -> EF-G.GDP + EF-Tu.GDP + RF1_mono_inact + RF3_mono.GDP_inact + Rrf_mono_inact + b0511 [aa] + b0511_mRNA_2 + GDP C10H12N5O11P2 + gly1_tRNA + 3 H+ + 3 Phosphate + rib_70. tl_term_b0511_1_rib2, no gene assigned.
- RF2_mono + RF3_mono.GDP + Rrf_mono + rib_70_elo2_b0511_1_cplx <-> tl_term_b0511_1_rib_cplx2. tl_term_b0511_1_rib_RF2_1, no gene assigned.
- GTP C10H12N5O14P3 + 2 H2O + tl_term_b0511_1_rib_cplx2 -> EF-G.GDP + EF-Tu.GDP + RF2_mono_inact + RF3_mono.GDP_inact + Rrf_mono_inact + b0511 [aa] + b0511_mRNA_2 + GDP C10H12N5O11P2 + gly1_tRNA + 3 H+ + 3 Phosphate + rib_70. tl_term_b0511_1_rib_RF2_2, no gene assigned.
- 28 RF1_mono + 28 RF3_mono.GDP + 28 Rrf_mono + rib_70_elo2_b0511_28_cplx <-> tl_term_b0511_28_rib_cplx. tl_term_b0511_28_rib1, no gene assigned.
- 28 GTP C10H12N5O14P3 + 56 H2O + tl_term_b0511_28_rib_cplx -> 28 EF-G.GDP + 28 EF-Tu.GDP + 28 RF1_mono_inact + 28 RF3_mono.GDP_inact + 28 Rrf_mono_inact + 28 b0511 [aa] + b0511_mRNA_2 + 28 GDP C10H12N5O11P2 + 28 gly1_tRNA + 84 H+ + 84 Phosphate + 28 rib_70. tl_term_b0511_28_rib2, no gene assigned.
- 28 RF2_mono + 28 RF3_mono.GDP + 28 Rrf_mono + rib_70_elo2_b0511_28_cplx <-> tl_term_b0511_28_rib_cplx2. tl_term_b0511_28_rib_RF2_1, no gene assigned.
- 28 GTP C10H12N5O14P3 + 56 H2O + tl_term_b0511_28_rib_cplx2 -> 28 EF-G.GDP + 28 EF-Tu.GDP + 28 RF2_mono_inact + 28 RF3_mono.GDP_inact + 28 Rrf_mono_inact + 28 b0511 [aa] + b0511_mRNA_2 + 28 GDP C10H12N5O11P2 + 28 gly1_tRNA + 84 H+ + 84 Phosphate + 28 rib_70. tl_term_b0511_28_rib_RF2_2, no gene assigned.
- 13 RF1_mono + 13 RF3_mono.GDP + 13 Rrf_mono + rib_70_elo2_b0512_13_cplx <-> tl_term_b0512_13_rib_cplx. tl_term_b0512_13_rib1, no gene assigned.
- 13 GTP C10H12N5O14P3 + 26 H2O + tl_term_b0512_13_rib_cplx -> 13 EF-G.GDP + 13 EF-Tu.GDP + 13 RF1_mono_inact + 13 RF3_mono.GDP_inact + 13 Rrf_mono_inact + 13 b0512 [aa] + b0512_mRNA_2 + 13 GDP C10H12N5O11P2 + 13 gln1_tRNA + 39 H+ + 39 Phosphate + 13 rib_70. tl_term_b0512_13_rib2, no gene assigned.
- b0512_mRNA_2 -> b0512_mRNA_1 + b0512_min_slack + b0512_max_slack. b0512_CONV2, no gene assigned.
- 13 RF2_mono + 13 RF3_mono.GDP + 13 Rrf_mono + rib_70_elo2_b0512_13_cplx <-> tl_term_b0512_13_rib_cplx2. tl_term_b0512_13_rib_RF2_1, no gene assigned.
- 13 GTP C10H12N5O14P3 + 26 H2O + tl_term_b0512_13_rib_cplx2 -> 13 EF-G.GDP + 13 EF-Tu.GDP + 13 RF2_mono_inact + 13 RF3_mono.GDP_inact + 13 Rrf_mono_inact + 13 b0512 [aa] + b0512_mRNA_2 + 13 GDP C10H12N5O11P2 + 13 gln1_tRNA + 39 H+ + 39 Phosphate + 13 rib_70. tl_term_b0512_13_rib_RF2_2, no gene assigned.
- RF1_mono + RF3_mono.GDP + Rrf_mono + rib_70_elo2_b0512_1_cplx <-> tl_term_b0512_1_rib_cplx. tl_term_b0512_1_rib1, no gene assigned.
- GTP C10H12N5O14P3 + 2 H2O + tl_term_b0512_1_rib_cplx -> EF-G.GDP + EF-Tu.GDP + RF1_mono_inact + RF3_mono.GDP_inact + Rrf_mono_inact + b0512 [aa] + b0512_mRNA_2 + GDP C10H12N5O11P2 + gln1_tRNA + 3 H+ + 3 Phosphate + rib_70. tl_term_b0512_1_rib2, no gene assigned.
- RF2_mono + RF3_mono.GDP + Rrf_mono + rib_70_elo2_b0512_1_cplx <-> tl_term_b0512_1_rib_cplx2. tl_term_b0512_1_rib_RF2_1, no gene assigned.
- GTP C10H12N5O14P3 + 2 H2O + tl_term_b0512_1_rib_cplx2 -> EF-G.GDP + EF-Tu.GDP + RF2_mono_inact + RF3_mono.GDP_inact + Rrf_mono_inact + b0512 [aa] + b0512_mRNA_2 + GDP C10H12N5O11P2 + gln1_tRNA + 3 H+ + 3 Phosphate + rib_70. tl_term_b0512_1_rib_RF2_2, no gene assigned.
- 26 RF1_mono + 26 RF3_mono.GDP + 26 Rrf_mono + rib_70_elo2_b0512_26_cplx <-> tl_term_b0512_26_rib_cplx. tl_term_b0512_26_rib1, no gene assigned.
- 26 GTP C10H12N5O14P3 + 52 H2O + tl_term_b0512_26_rib_cplx -> 26 EF-G.GDP + 26 EF-Tu.GDP + 26 RF1_mono_inact + 26 RF3_mono.GDP_inact + 26 Rrf_mono_inact + 26 b0512 [aa] + b0512_mRNA_2 + 26 GDP C10H12N5O11P2 + 26 gln1_tRNA + 78 H+ + 78 Phosphate + 26 rib_70. tl_term_b0512_26_rib2, no gene assigned.
- 26 RF2_mono + 26 RF3_mono.GDP + 26 Rrf_mono + rib_70_elo2_b0512_26_cplx <-> tl_term_b0512_26_rib_cplx2. tl_term_b0512_26_rib_RF2_1, no gene assigned.
- 26 GTP C10H12N5O14P3 + 52 H2O + tl_term_b0512_26_rib_cplx2 -> 26 EF-G.GDP + 26 EF-Tu.GDP + 26 RF2_mono_inact + 26 RF3_mono.GDP_inact + 26 Rrf_mono_inact + 26 b0512 [aa] + b0512_mRNA_2 + 26 GDP C10H12N5O11P2 + 26 gln1_tRNA + 78 H+ + 78 Phosphate + 26 rib_70. tl_term_b0512_26_rib_RF2_2, no gene assigned.
- 12 RF1_mono + 12 RF3_mono.GDP + 12 Rrf_mono + rib_70_elo2_b0513_12_cplx <-> tl_term_b0513_12_rib_cplx. tl_term_b0513_12_rib1, no gene assigned.
- 12 GTP C10H12N5O14P3 + 24 H2O + tl_term_b0513_12_rib_cplx -> 12 EF-G.GDP + 12 EF-Tu.GDP + 12 RF1_mono_inact + 12 RF3_mono.GDP_inact + 12 Rrf_mono_inact + 12 b0513 [aa] + b0513_mRNA_2 + 12 GDP C10H12N5O11P2 + 12 glu1_tRNA + 36 H+ + 36 Phosphate + 12 rib_70. tl_term_b0513_12_rib2, no gene assigned.
- b0513_mRNA_2 -> b0513_mRNA_1 + b0513_min_slack + b0513_max_slack. b0513_CONV2, no gene assigned.
- 12 RF2_mono + 12 RF3_mono.GDP + 12 Rrf_mono + rib_70_elo2_b0513_12_cplx <-> tl_term_b0513_12_rib_cplx2. tl_term_b0513_12_rib_RF2_1, no gene assigned.
- 12 GTP C10H12N5O14P3 + 24 H2O + tl_term_b0513_12_rib_cplx2 -> 12 EF-G.GDP + 12 EF-Tu.GDP + 12 RF2_mono_inact + 12 RF3_mono.GDP_inact + 12 Rrf_mono_inact + 12 b0513 [aa] + b0513_mRNA_2 + 12 GDP C10H12N5O11P2 + 12 glu1_tRNA + 36 H+ + 36 Phosphate + 12 rib_70. tl_term_b0513_12_rib_RF2_2, no gene assigned.
- RF1_mono + RF3_mono.GDP + Rrf_mono + rib_70_elo2_b0513_1_cplx <-> tl_term_b0513_1_rib_cplx. tl_term_b0513_1_rib1, no gene assigned.
- GTP C10H12N5O14P3 + 2 H2O + tl_term_b0513_1_rib_cplx -> EF-G.GDP + EF-Tu.GDP + RF1_mono_inact + RF3_mono.GDP_inact + Rrf_mono_inact + b0513 [aa] + b0513_mRNA_2 + GDP C10H12N5O11P2 + glu1_tRNA + 3 H+ + 3 Phosphate + rib_70. tl_term_b0513_1_rib2, no gene assigned.
- RF2_mono + RF3_mono.GDP + Rrf_mono + rib_70_elo2_b0513_1_cplx <-> tl_term_b0513_1_rib_cplx2. tl_term_b0513_1_rib_RF2_1, no gene assigned.
- GTP C10H12N5O14P3 + 2 H2O + tl_term_b0513_1_rib_cplx2 -> EF-G.GDP + EF-Tu.GDP + RF2_mono_inact + RF3_mono.GDP_inact + Rrf_mono_inact + b0513 [aa] + b0513_mRNA_2 + GDP C10H12N5O11P2 + glu1_tRNA + 3 H+ + 3 Phosphate + rib_70. tl_term_b0513_1_rib_RF2_2, no gene assigned.
- 25 RF1_mono + 25 RF3_mono.GDP + 25 Rrf_mono + rib_70_elo2_b0513_25_cplx <-> tl_term_b0513_25_rib_cplx. tl_term_b0513_25_rib1, no gene assigned.
- 25 GTP C10H12N5O14P3 + 50 H2O + tl_term_b0513_25_rib_cplx -> 25 EF-G.GDP + 25 EF-Tu.GDP + 25 RF1_mono_inact + 25 RF3_mono.GDP_inact + 25 Rrf_mono_inact + 25 b0513 [aa] + b0513_mRNA_2 + 25 GDP C10H12N5O11P2 + 25 glu1_tRNA + 75 H+ + 75 Phosphate + 25 rib_70. tl_term_b0513_25_rib2, no gene assigned.
- 25 RF2_mono + 25 RF3_mono.GDP + 25 Rrf_mono + rib_70_elo2_b0513_25_cplx <-> tl_term_b0513_25_rib_cplx2. tl_term_b0513_25_rib_RF2_1, no gene assigned.
- 25 GTP C10H12N5O14P3 + 50 H2O + tl_term_b0513_25_rib_cplx2 -> 25 EF-G.GDP + 25 EF-Tu.GDP + 25 RF2_mono_inact + 25 RF3_mono.GDP_inact + 25 Rrf_mono_inact + 25 b0513 [aa] + b0513_mRNA_2 + 25 GDP C10H12N5O11P2 + 25 glu1_tRNA + 75 H+ + 75 Phosphate + 25 rib_70. tl_term_b0513_25_rib_RF2_2, no gene assigned.
- 11 RF1_mono + 11 RF3_mono.GDP + 11 Rrf_mono + rib_70_elo2_b0514_11_cplx <-> tl_term_b0514_11_rib_cplx. tl_term_b0514_11_rib1, no gene assigned.
- 11 GTP C10H12N5O14P3 + 22 H2O + tl_term_b0514_11_rib_cplx -> 11 EF-G.GDP + 11 EF-Tu.GDP + 11 RF1_mono_inact + 11 RF3_mono.GDP_inact + 11 Rrf_mono_inact + 11 asn1_tRNA + 11 b0514 [aa] + b0514_mRNA_2 + 11 GDP C10H12N5O11P2 + 33 H+ + 33 Phosphate + 11 rib_70. tl_term_b0514_11_rib2, no gene assigned.
- b0514_mRNA_2 -> b0514_mRNA_1 + b0514_min_slack + b0514_max_slack. b0514_CONV2, no gene assigned.
- 11 RF2_mono + 11 RF3_mono.GDP + 11 Rrf_mono + rib_70_elo2_b0514_11_cplx <-> tl_term_b0514_11_rib_cplx2. tl_term_b0514_11_rib_RF2_1, no gene assigned.
- 11 GTP C10H12N5O14P3 + 22 H2O + tl_term_b0514_11_rib_cplx2 -> 11 EF-G.GDP + 11 EF-Tu.GDP + 11 RF2_mono_inact + 11 RF3_mono.GDP_inact + 11 Rrf_mono_inact + 11 asn1_tRNA + 11 b0514 [aa] + b0514_mRNA_2 + 11 GDP C10H12N5O11P2 + 33 H+ + 33 Phosphate + 11 rib_70. tl_term_b0514_11_rib_RF2_2, no gene assigned.
- RF1_mono + RF3_mono.GDP + Rrf_mono + rib_70_elo2_b0514_1_cplx <-> tl_term_b0514_1_rib_cplx. tl_term_b0514_1_rib1, no gene assigned.
- GTP C10H12N5O14P3 + 2 H2O + tl_term_b0514_1_rib_cplx -> EF-G.GDP + EF-Tu.GDP + RF1_mono_inact + RF3_mono.GDP_inact + Rrf_mono_inact + asn1_tRNA + b0514 [aa] + b0514_mRNA_2 + GDP C10H12N5O11P2 + 3 H+ + 3 Phosphate + rib_70. tl_term_b0514_1_rib2, no gene assigned.
- RF2_mono + RF3_mono.GDP + Rrf_mono + rib_70_elo2_b0514_1_cplx <-> tl_term_b0514_1_rib_cplx2. tl_term_b0514_1_rib_RF2_1, no gene assigned.
- GTP C10H12N5O14P3 + 2 H2O + tl_term_b0514_1_rib_cplx2 -> EF-G.GDP + EF-Tu.GDP + RF2_mono_inact + RF3_mono.GDP_inact + Rrf_mono_inact + asn1_tRNA + b0514 [aa] + b0514_mRNA_2 + GDP C10H12N5O11P2 + 3 H+ + 3 Phosphate + rib_70. tl_term_b0514_1_rib_RF2_2, no gene assigned.
- 22 RF1_mono + 22 RF3_mono.GDP + 22 Rrf_mono + rib_70_elo2_b0514_22_cplx <-> tl_term_b0514_22_rib_cplx. tl_term_b0514_22_rib1, no gene assigned.
- 22 GTP C10H12N5O14P3 + 44 H2O + tl_term_b0514_22_rib_cplx -> 22 EF-G.GDP + 22 EF-Tu.GDP + 22 RF1_mono_inact + 22 RF3_mono.GDP_inact + 22 Rrf_mono_inact + 22 asn1_tRNA + 22 b0514 [aa] + b0514_mRNA_2 + 22 GDP C10H12N5O11P2 + 66 H+ + 66 Phosphate + 22 rib_70. tl_term_b0514_22_rib2, no gene assigned.
- 22 RF2_mono + 22 RF3_mono.GDP + 22 Rrf_mono + rib_70_elo2_b0514_22_cplx <-> tl_term_b0514_22_rib_cplx2. tl_term_b0514_22_rib_RF2_1, no gene assigned.
- 22 GTP C10H12N5O14P3 + 44 H2O + tl_term_b0514_22_rib_cplx2 -> 22 EF-G.GDP + 22 EF-Tu.GDP + 22 RF2_mono_inact + 22 RF3_mono.GDP_inact + 22 Rrf_mono_inact + 22 asn1_tRNA + 22 b0514 [aa] + b0514_mRNA_2 + 22 GDP C10H12N5O11P2 + 66 H+ + 66 Phosphate + 22 rib_70. tl_term_b0514_22_rib_RF2_2, no gene assigned.
- 15 RF1_mono + 15 RF3_mono.GDP + 15 Rrf_mono + rib_70_elo2_b0515_15_cplx <-> tl_term_b0515_15_rib_cplx. tl_term_b0515_15_rib1, no gene assigned.
- 15 GTP C10H12N5O14P3 + 30 H2O + tl_term_b0515_15_rib_cplx -> 15 EF-G.GDP + 15 EF-Tu.GDP + 15 RF1_mono_inact + 15 RF3_mono.GDP_inact + 15 Rrf_mono_inact + 15 b0515 [aa] + b0515_mRNA_2 + 15 GDP C10H12N5O11P2 + 45 H+ + 15 ile1_tRNA + 45 Phosphate + 15 rib_70. tl_term_b0515_15_rib2, no gene assigned.
- b0515_mRNA_2 -> b0515_mRNA_1 + b0515_min_slack + b0515_max_slack. b0515_CONV2, no gene assigned.
- 15 RF2_mono + 15 RF3_mono.GDP + 15 Rrf_mono + rib_70_elo2_b0515_15_cplx <-> tl_term_b0515_15_rib_cplx2. tl_term_b0515_15_rib_RF2_1, no gene assigned.
- 15 GTP C10H12N5O14P3 + 30 H2O + tl_term_b0515_15_rib_cplx2 -> 15 EF-G.GDP + 15 EF-Tu.GDP + 15 RF2_mono_inact + 15 RF3_mono.GDP_inact + 15 Rrf_mono_inact + 15 b0515 [aa] + b0515_mRNA_2 + 15 GDP C10H12N5O11P2 + 45 H+ + 15 ile1_tRNA + 45 Phosphate + 15 rib_70. tl_term_b0515_15_rib_RF2_2, no gene assigned.
- RF1_mono + RF3_mono.GDP + Rrf_mono + rib_70_elo2_b0515_1_cplx <-> tl_term_b0515_1_rib_cplx. tl_term_b0515_1_rib1, no gene assigned.
- GTP C10H12N5O14P3 + 2 H2O + tl_term_b0515_1_rib_cplx -> EF-G.GDP + EF-Tu.GDP + RF1_mono_inact + RF3_mono.GDP_inact + Rrf_mono_inact + b0515 [aa] + b0515_mRNA_2 + GDP C10H12N5O11P2 + 3 H+ + ile1_tRNA + 3 Phosphate + rib_70. tl_term_b0515_1_rib2, no gene assigned.
- RF2_mono + RF3_mono.GDP + Rrf_mono + rib_70_elo2_b0515_1_cplx <-> tl_term_b0515_1_rib_cplx2. tl_term_b0515_1_rib_RF2_1, no gene assigned.
- GTP C10H12N5O14P3 + 2 H2O + tl_term_b0515_1_rib_cplx2 -> EF-G.GDP + EF-Tu.GDP + RF2_mono_inact + RF3_mono.GDP_inact + Rrf_mono_inact + b0515 [aa] + b0515_mRNA_2 + GDP C10H12N5O11P2 + 3 H+ + ile1_tRNA + 3 Phosphate + rib_70. tl_term_b0515_1_rib_RF2_2, no gene assigned.
- 7 RF1_mono + 7 RF3_mono.GDP + 7 Rrf_mono + rib_70_elo2_b0515_7_cplx <-> tl_term_b0515_7_rib_cplx. tl_term_b0515_7_rib1, no gene assigned.
- 7 GTP C10H12N5O14P3 + 14 H2O + tl_term_b0515_7_rib_cplx -> 7 EF-G.GDP + 7 EF-Tu.GDP + 7 RF1_mono_inact + 7 RF3_mono.GDP_inact + 7 Rrf_mono_inact + 7 b0515 [aa] + b0515_mRNA_2 + 7 GDP C10H12N5O11P2 + 21 H+ + 7 ile1_tRNA + 21 Phosphate + 7 rib_70. tl_term_b0515_7_rib2, no gene assigned.
- 7 RF2_mono + 7 RF3_mono.GDP + 7 Rrf_mono + rib_70_elo2_b0515_7_cplx <-> tl_term_b0515_7_rib_cplx2. tl_term_b0515_7_rib_RF2_1, no gene assigned.
- 7 GTP C10H12N5O14P3 + 14 H2O + tl_term_b0515_7_rib_cplx2 -> 7 EF-G.GDP + 7 EF-Tu.GDP + 7 RF2_mono_inact + 7 RF3_mono.GDP_inact + 7 Rrf_mono_inact + 7 b0515 [aa] + b0515_mRNA_2 + 7 GDP C10H12N5O11P2 + 21 H+ + 7 ile1_tRNA + 21 Phosphate + 7 rib_70. tl_term_b0515_7_rib_RF2_2, no gene assigned.
- 12 RF1_mono + 12 RF3_mono.GDP + 12 Rrf_mono + rib_70_elo2_b0516_12_cplx <-> tl_term_b0516_12_rib_cplx. tl_term_b0516_12_rib1, no gene assigned.
- 12 GTP C10H12N5O14P3 + 24 H2O + tl_term_b0516_12_rib_cplx -> 12 EF-G.GDP + 12 EF-Tu.GDP + 12 RF1_mono_inact + 12 RF3_mono.GDP_inact + 12 Rrf_mono_inact + 12 b0516 [aa] + b0516_mRNA_2 + 12 GDP C10H12N5O11P2 + 36 H+ + 12 lys1_tRNA + 36 Phosphate + 12 rib_70. tl_term_b0516_12_rib2, no gene assigned.
- b0516_mRNA_2 -> b0516_mRNA_1 + b0516_min_slack + b0516_max_slack. b0516_CONV2, no gene assigned.
- 12 RF2_mono + 12 RF3_mono.GDP + 12 Rrf_mono + rib_70_elo2_b0516_12_cplx <-> tl_term_b0516_12_rib_cplx2. tl_term_b0516_12_rib_RF2_1, no gene assigned.
- 12 GTP C10H12N5O14P3 + 24 H2O + tl_term_b0516_12_rib_cplx2 -> 12 EF-G.GDP + 12 EF-Tu.GDP + 12 RF2_mono_inact + 12 RF3_mono.GDP_inact + 12 Rrf_mono_inact + 12 b0516 [aa] + b0516_mRNA_2 + 12 GDP C10H12N5O11P2 + 36 H+ + 12 lys1_tRNA + 36 Phosphate + 12 rib_70. tl_term_b0516_12_rib_RF2_2, no gene assigned.
- RF1_mono + RF3_mono.GDP + Rrf_mono + rib_70_elo2_b0516_1_cplx <-> tl_term_b0516_1_rib_cplx. tl_term_b0516_1_rib1, no gene assigned.
- GTP C10H12N5O14P3 + 2 H2O + tl_term_b0516_1_rib_cplx -> EF-G.GDP + EF-Tu.GDP + RF1_mono_inact + RF3_mono.GDP_inact + Rrf_mono_inact + b0516 [aa] + b0516_mRNA_2 + GDP C10H12N5O11P2 + 3 H+ + lys1_tRNA + 3 Phosphate + rib_70. tl_term_b0516_1_rib2, no gene assigned.
- RF2_mono + RF3_mono.GDP + Rrf_mono + rib_70_elo2_b0516_1_cplx <-> tl_term_b0516_1_rib_cplx2. tl_term_b0516_1_rib_RF2_1, no gene assigned.
- GTP C10H12N5O14P3 + 2 H2O + tl_term_b0516_1_rib_cplx2 -> EF-G.GDP + EF-Tu.GDP + RF2_mono_inact + RF3_mono.GDP_inact + Rrf_mono_inact + b0516 [aa] + b0516_mRNA_2 + GDP C10H12N5O11P2 + 3 H+ + lys1_tRNA + 3 Phosphate + rib_70. tl_term_b0516_1_rib_RF2_2, no gene assigned.
- 24 RF1_mono + 24 RF3_mono.GDP + 24 Rrf_mono + rib_70_elo2_b0516_24_cplx <-> tl_term_b0516_24_rib_cplx. tl_term_b0516_24_rib1, no gene assigned.
- 24 GTP C10H12N5O14P3 + 48 H2O + tl_term_b0516_24_rib_cplx -> 24 EF-G.GDP + 24 EF-Tu.GDP + 24 RF1_mono_inact + 24 RF3_mono.GDP_inact + 24 Rrf_mono_inact + 24 b0516 [aa] + b0516_mRNA_2 + 24 GDP C10H12N5O11P2 + 72 H+ + 24 lys1_tRNA + 72 Phosphate + 24 rib_70. tl_term_b0516_24_rib2, no gene assigned.
- 24 RF2_mono + 24 RF3_mono.GDP + 24 Rrf_mono + rib_70_elo2_b0516_24_cplx <-> tl_term_b0516_24_rib_cplx2. tl_term_b0516_24_rib_RF2_1, no gene assigned.
- 24 GTP C10H12N5O14P3 + 48 H2O + tl_term_b0516_24_rib_cplx2 -> 24 EF-G.GDP + 24 EF-Tu.GDP + 24 RF2_mono_inact + 24 RF3_mono.GDP_inact + 24 Rrf_mono_inact + 24 b0516 [aa] + b0516_mRNA_2 + 24 GDP C10H12N5O11P2 + 72 H+ + 24 lys1_tRNA + 72 Phosphate + 24 rib_70. tl_term_b0516_24_rib_RF2_2, no gene assigned.
- 10 RF1_mono + 10 RF3_mono.GDP + 10 Rrf_mono + rib_70_elo2_b0517_10_cplx <-> tl_term_b0517_10_rib_cplx. tl_term_b0517_10_rib1, no gene assigned.
- 10 GTP C10H12N5O14P3 + 20 H2O + tl_term_b0517_10_rib_cplx -> 10 EF-G.GDP + 10 EF-Tu.GDP + 10 RF1_mono_inact + 10 RF3_mono.GDP_inact + 10 Rrf_mono_inact + 10 b0517 [aa] + b0517_mRNA_2 + 10 GDP C10H12N5O11P2 + 10 gln2_tRNA + 30 H+ + 30 Phosphate + 10 rib_70. tl_term_b0517_10_rib2, no gene assigned.
- b0517_mRNA_2 -> b0517_mRNA_1 + b0517_min_slack + b0517_max_slack. b0517_CONV2, no gene assigned.
- 10 RF2_mono + 10 RF3_mono.GDP + 10 Rrf_mono + rib_70_elo2_b0517_10_cplx <-> tl_term_b0517_10_rib_cplx2. tl_term_b0517_10_rib_RF2_1, no gene assigned.
- 10 GTP C10H12N5O14P3 + 20 H2O + tl_term_b0517_10_rib_cplx2 -> 10 EF-G.GDP + 10 EF-Tu.GDP + 10 RF2_mono_inact + 10 RF3_mono.GDP_inact + 10 Rrf_mono_inact + 10 b0517 [aa] + b0517_mRNA_2 + 10 GDP C10H12N5O11P2 + 10 gln2_tRNA + 30 H+ + 30 Phosphate + 10 rib_70. tl_term_b0517_10_rib_RF2_2, no gene assigned.
- RF1_mono + RF3_mono.GDP + Rrf_mono + rib_70_elo2_b0517_1_cplx <-> tl_term_b0517_1_rib_cplx. tl_term_b0517_1_rib1, no gene assigned.
- GTP C10H12N5O14P3 + 2 H2O + tl_term_b0517_1_rib_cplx -> EF-G.GDP + EF-Tu.GDP + RF1_mono_inact + RF3_mono.GDP_inact + Rrf_mono_inact + b0517 [aa] + b0517_mRNA_2 + GDP C10H12N5O11P2 + gln2_tRNA + 3 H+ + 3 Phosphate + rib_70. tl_term_b0517_1_rib2, no gene assigned.
- RF2_mono + RF3_mono.GDP + Rrf_mono + rib_70_elo2_b0517_1_cplx <-> tl_term_b0517_1_rib_cplx2. tl_term_b0517_1_rib_RF2_1, no gene assigned.
- GTP C10H12N5O14P3 + 2 H2O + tl_term_b0517_1_rib_cplx2 -> EF-G.GDP + EF-Tu.GDP + RF2_mono_inact + RF3_mono.GDP_inact + Rrf_mono_inact + b0517 [aa] + b0517_mRNA_2 + GDP C10H12N5O11P2 + gln2_tRNA + 3 H+ + 3 Phosphate + rib_70. tl_term_b0517_1_rib_RF2_2, no gene assigned.
- 20 RF1_mono + 20 RF3_mono.GDP + 20 Rrf_mono + rib_70_elo2_b0517_20_cplx <-> tl_term_b0517_20_rib_cplx. tl_term_b0517_20_rib1, no gene assigned.
- 20 GTP C10H12N5O14P3 + 40 H2O + tl_term_b0517_20_rib_cplx -> 20 EF-G.GDP + 20 EF-Tu.GDP + 20 RF1_mono_inact + 20 RF3_mono.GDP_inact + 20 Rrf_mono_inact + 20 b0517 [aa] + b0517_mRNA_2 + 20 GDP C10H12N5O11P2 + 20 gln2_tRNA + 60 H+ + 60 Phosphate + 20 rib_70. tl_term_b0517_20_rib2, no gene assigned.
- 20 RF2_mono + 20 RF3_mono.GDP + 20 Rrf_mono + rib_70_elo2_b0517_20_cplx <-> tl_term_b0517_20_rib_cplx2. tl_term_b0517_20_rib_RF2_1, no gene assigned.
- 20 GTP C10H12N5O14P3 + 40 H2O + tl_term_b0517_20_rib_cplx2 -> 20 EF-G.GDP + 20 EF-Tu.GDP + 20 RF2_mono_inact + 20 RF3_mono.GDP_inact + 20 Rrf_mono_inact + 20 b0517 [aa] + b0517_mRNA_2 + 20 GDP C10H12N5O11P2 + 20 gln2_tRNA + 60 H+ + 60 Phosphate + 20 rib_70. tl_term_b0517_20_rib_RF2_2, no gene assigned.
- 16 RF1_mono + 16 RF3_mono.GDP + 16 Rrf_mono + rib_70_elo2_b0518_16_cplx <-> tl_term_b0518_16_rib_cplx. tl_term_b0518_16_rib1, no gene assigned.
- 16 GTP C10H12N5O14P3 + 32 H2O + tl_term_b0518_16_rib_cplx -> 16 EF-G.GDP + 16 EF-Tu.GDP + 16 RF1_mono_inact + 16 RF3_mono.GDP_inact + 16 Rrf_mono_inact + 16 b0518 [aa] + b0518_mRNA_2 + 16 GDP C10H12N5O11P2 + 16 gln2_tRNA + 48 H+ + 48 Phosphate + 16 rib_70. tl_term_b0518_16_rib2, no gene assigned.
- b0518_mRNA_2 -> b0518_mRNA_1 + b0518_min_slack + b0518_max_slack. b0518_CONV2, no gene assigned.
- 16 RF2_mono + 16 RF3_mono.GDP + 16 Rrf_mono + rib_70_elo2_b0518_16_cplx <-> tl_term_b0518_16_rib_cplx2. tl_term_b0518_16_rib_RF2_1, no gene assigned.
- 16 GTP C10H12N5O14P3 + 32 H2O + tl_term_b0518_16_rib_cplx2 -> 16 EF-G.GDP + 16 EF-Tu.GDP + 16 RF2_mono_inact + 16 RF3_mono.GDP_inact + 16 Rrf_mono_inact + 16 b0518 [aa] + b0518_mRNA_2 + 16 GDP C10H12N5O11P2 + 16 gln2_tRNA + 48 H+ + 48 Phosphate + 16 rib_70. tl_term_b0518_16_rib_RF2_2, no gene assigned.
- RF1_mono + RF3_mono.GDP + Rrf_mono + rib_70_elo2_b0518_1_cplx <-> tl_term_b0518_1_rib_cplx. tl_term_b0518_1_rib1, no gene assigned.
- GTP C10H12N5O14P3 + 2 H2O + tl_term_b0518_1_rib_cplx -> EF-G.GDP + EF-Tu.GDP + RF1_mono_inact + RF3_mono.GDP_inact + Rrf_mono_inact + b0518 [aa] + b0518_mRNA_2 + GDP C10H12N5O11P2 + gln2_tRNA + 3 H+ + 3 Phosphate + rib_70. tl_term_b0518_1_rib2, no gene assigned.
- RF2_mono + RF3_mono.GDP + Rrf_mono + rib_70_elo2_b0518_1_cplx <-> tl_term_b0518_1_rib_cplx2. tl_term_b0518_1_rib_RF2_1, no gene assigned.
- GTP C10H12N5O14P3 + 2 H2O + tl_term_b0518_1_rib_cplx2 -> EF-G.GDP + EF-Tu.GDP + RF2_mono_inact + RF3_mono.GDP_inact + Rrf_mono_inact + b0518 [aa] + b0518_mRNA_2 + GDP C10H12N5O11P2 + gln2_tRNA + 3 H+ + 3 Phosphate + rib_70. tl_term_b0518_1_rib_RF2_2, no gene assigned.
- 32 RF1_mono + 32 RF3_mono.GDP + 32 Rrf_mono + rib_70_elo2_b0518_32_cplx <-> tl_term_b0518_32_rib_cplx. tl_term_b0518_32_rib1, no gene assigned.
- 32 GTP C10H12N5O14P3 + 64 H2O + tl_term_b0518_32_rib_cplx -> 32 EF-G.GDP + 32 EF-Tu.GDP + 32 RF1_mono_inact + 32 RF3_mono.GDP_inact + 32 Rrf_mono_inact + 32 b0518 [aa] + b0518_mRNA_2 + 32 GDP C10H12N5O11P2 + 32 gln2_tRNA + 96 H+ + 96 Phosphate + 32 rib_70. tl_term_b0518_32_rib2, no gene assigned.
- 32 RF2_mono + 32 RF3_mono.GDP + 32 Rrf_mono + rib_70_elo2_b0518_32_cplx <-> tl_term_b0518_32_rib_cplx2. tl_term_b0518_32_rib_RF2_1, no gene assigned.
- 32 GTP C10H12N5O14P3 + 64 H2O + tl_term_b0518_32_rib_cplx2 -> 32 EF-G.GDP + 32 EF-Tu.GDP + 32 RF2_mono_inact + 32 RF3_mono.GDP_inact + 32 Rrf_mono_inact + 32 b0518 [aa] + b0518_mRNA_2 + 32 GDP C10H12N5O11P2 + 32 gln2_tRNA + 96 H+ + 96 Phosphate + 32 rib_70. tl_term_b0518_32_rib_RF2_2, no gene assigned.
- 15 RF1_mono + 15 RF3_mono.GDP + 15 Rrf_mono + rib_70_elo2_b0520_15_cplx <-> tl_term_b0520_15_rib_cplx. tl_term_b0520_15_rib1, no gene assigned.
- 15 GTP C10H12N5O14P3 + 30 H2O + tl_term_b0520_15_rib_cplx -> 15 EF-G.GDP + 15 EF-Tu.GDP + 15 RF1_mono_inact + 15 RF3_mono.GDP_inact + 15 Rrf_mono_inact + 15 b0520 [aa] + b0520_mRNA_2 + 15 GDP C10H12N5O11P2 + 45 H+ + 45 Phosphate + 15 proM_tRNA + 15 rib_70. tl_term_b0520_15_rib2, no gene assigned.
- b0520_mRNA_2 -> b0520_mRNA_1 + b0520_min_slack + b0520_max_slack. b0520_CONV2, no gene assigned.
- RF1_mono + RF3_mono.GDP + Rrf_mono + rib_70_elo2_b0520_1_cplx <-> tl_term_b0520_1_rib_cplx. tl_term_b0520_1_rib1, no gene assigned.
- GTP C10H12N5O14P3 + 2 H2O + tl_term_b0520_1_rib_cplx -> EF-G.GDP + EF-Tu.GDP + RF1_mono_inact + RF3_mono.GDP_inact + Rrf_mono_inact + b0520 [aa] + b0520_mRNA_2 + GDP C10H12N5O11P2 + 3 H+ + 3 Phosphate + proM_tRNA + rib_70. tl_term_b0520_1_rib2, no gene assigned.
- 7 RF1_mono + 7 RF3_mono.GDP + 7 Rrf_mono + rib_70_elo2_b0520_7_cplx <-> tl_term_b0520_7_rib_cplx. tl_term_b0520_7_rib1, no gene assigned.
- 7 GTP C10H12N5O14P3 + 14 H2O + tl_term_b0520_7_rib_cplx -> 7 EF-G.GDP + 7 EF-Tu.GDP + 7 RF1_mono_inact + 7 RF3_mono.GDP_inact + 7 Rrf_mono_inact + 7 b0520 [aa] + b0520_mRNA_2 + 7 GDP C10H12N5O11P2 + 21 H+ + 21 Phosphate + 7 proM_tRNA + 7 rib_70. tl_term_b0520_7_rib2, no gene assigned.
- 17 RF2_mono + 17 RF3_mono.GDP + 17 Rrf_mono + rib_70_elo2_b0521_17_cplx <-> tl_term_b0521_17_rib_cplx. tl_term_b0521_17_rib1, no gene assigned.
- 17 GTP C10H12N5O14P3 + 34 H2O + tl_term_b0521_17_rib_cplx -> 17 EF-G.GDP + 17 EF-Tu.GDP + 17 RF2_mono_inact + 17 RF3_mono.GDP_inact + 17 Rrf_mono_inact + 17 b0521 [aa] + b0521_mRNA_2 + 17 GDP C10H12N5O11P2 + 51 H+ + 17 leu1_tRNA + 51 Phosphate + 17 rib_70. tl_term_b0521_17_rib2, no gene assigned.
- b0521_mRNA_2 -> b0521_mRNA_1 + b0521_min_slack + b0521_max_slack. b0521_CONV2, no gene assigned.
- RF2_mono + RF3_mono.GDP + Rrf_mono + rib_70_elo2_b0521_1_cplx <-> tl_term_b0521_1_rib_cplx. tl_term_b0521_1_rib1, no gene assigned.